Reactions with no subsystem in an organism or community that the file does not name (part 4 of 4)
Subsystem of SoFBA (taritkonuntakiet/dphil-fba-models), a genome-scale metabolic model of an organism or community that the file does not name. It holds 920 reactions and 112 genes.

- STARCH [compartment p] => Starch [boundary]. Starch_biomass, no gene assigned.
- 2 Hexadecenoyl ACPs + H+ + NADH => Palmitoyl_ACPs + NAD in the compartment p. RXN-9663:Enoyl-[acyl-carrier protein] reductase (NADPH, B-specific), no gene assigned.
- H+ [compartment p] <=> H+ [cytosol]. H_pc, no gene assigned.
- 5-METHYL-THF [compartment p] <=> 5-METHYL-THF [cytosol]. 5 METHYL THF pc, no gene assigned.
- NADH + Tetradec 2 enoyl ACPs + H+ => NAD + Myristoyl_ACPs in the compartment p. RXN-9662:Enoyl-[acyl-carrier protein] reductase (NADPH, B-specific), no gene assigned.
- Myristoyl_ACPs + H+ + MALONYL-COA => CO-A + 3 oxo palmitoyl ACPs + CARBON-DIOXIDE in the compartment p. RXN-9654:3-oxoacyl-[acyl-carrier protein] synthase, no gene assigned.
- 3 oxo palmitoyl ACPs + NADPH + H+ => R 3 Hydroxypalmitoyl ACPs + NADP in the compartment p. RXN-9540:3-oxoacyl-[acyl-carrier protein] reductase, no gene assigned.
- Myristoyl_ACPs + H+ + MALONYL_ACP => ACP + 3 oxo palmitoyl ACPs + CARBON-DIOXIDE in the compartment p. RXN-9539:3-oxoacyl-[acyl-carrier protein] synthase, no gene assigned.
- UBIQUINONE [mc] + GLYCEROL-3P [cytosol] => DIHYDROXY-ACETONE-PHOSPHATE [cytosol] + UBIQUINOL [mc]. RXN0-5260:Glycerol-3-phosphate dehydrogenase (EC 1.1.5.3), encoded by (SOLYC11G008370.1) or (SOLYC11G008380.1).
- H+ [mitochondrion] + NADH [mitochondrion] + UBIQUINONE [mc] => UBIQUINOL [mc] + NAD [mitochondrion]. RXN0-5330:NADH dehydrogenase (ubiquinone), encoded by (SOLYC10G062040.1) or (SOLYC08G006560.2) or (SOLYC03G097470.2) or (SOLYC00G244290.1) or (SOLYC07G064640.2) or (SOLYC10G018950.1) or (SOLYC06G075810.2) or (SOLYC11G030800.1) or (SOLYC03G061540.1) or (SOLYC08G029260.1) or (SOLYC10G062000.1) or (SOLYC00G013130.2) or (SOLYC10G045760.1) or (SOLYC11G056370.1) or (SOLYC00G126000.1) or (SOLYC03G063500.1) or (SOLYC00G125980.1) or (SOLYC00G118690.1) or (SOLYC01G007290.1) or (SOLYC10G045750.1).
- H2O + STARCH => GLC in the compartment p. MALTODEXGLUCOSID-RXN:NIL (EC 3.2.1.20), encoded by (SOLYC05G009470.2) or (SOLYC04G049070.2) or (SOLYC05G015220.2) or (SOLYC08G075530.2) or (SOLYC04G007160.1) or (SOLYC04G009630.2) or (SOLYC05G015250.2) or (SOLYC02G069670.2) or (SOLYC04G007150.2) or (SOLYC03G094020.2).
- SULFATE [extracellular space] + 3 H+ [extracellular space] => SULFATE [cytosol] + 3 H+ [cytosol]. SO4_ec, no gene assigned.
- SULFATE [compartment p] <=> SULFATE [cytosol]. SO4_pc, no gene assigned.
- NADH + Dodec 2 enoyl ACPs + H+ => NAD + Dodecanoyl_ACPs in the compartment p. RXN-9661:Enoyl-[acyl-carrier protein] reductase (NADPH, B-specific), no gene assigned.
- Dodecanoyl_ACPs + H+ + MALONYL-COA => CARBON-DIOXIDE + CO-A + 3 oxo myristoyl ACPs in the compartment p. RXN-9653:3-oxoacyl-[acyl-carrier protein] synthase, no gene assigned.
- NADPH + H+ + 3 oxo myristoyl ACPs => R 3 hydroxymyristoyl ACPs + NADP in the compartment p. RXN-9536:3-oxoacyl-[acyl-carrier protein] reductase, no gene assigned.
- Dodecanoyl_ACPs + H+ + MALONYL_ACP => ACP + CARBON-DIOXIDE + 3 oxo myristoyl ACPs in the compartment p. RXN-9535:3-oxoacyl-[acyl-carrier protein] synthase, no gene assigned.
- NADH [mitochondrion] + H+ [mitochondrion] + UBIQUINONE [mi] => UBIQUINOL [mi] + NAD [mitochondrion]. RXN0-5330:NADH dehydrogenase (ubiquinone), encoded by (SOLYC10G062040.1) or (SOLYC08G006560.2) or (SOLYC03G097470.2) or (SOLYC00G244290.1) or (SOLYC07G064640.2) or (SOLYC10G018950.1) or (SOLYC06G075810.2) or (SOLYC11G030800.1) or (SOLYC03G061540.1) or (SOLYC08G029260.1) or (SOLYC10G062000.1) or (SOLYC00G013130.2) or (SOLYC10G045760.1) or (SOLYC11G056370.1) or (SOLYC00G126000.1) or (SOLYC03G063500.1) or (SOLYC00G125980.1) or (SOLYC00G118690.1) or (SOLYC01G007290.1) or (SOLYC10G045750.1).
- OXYGEN-MOLECULE [compartment x] <=> OXYGEN-MOLECULE [cytosol]. O2_xc, no gene assigned.
- 4 H+ + 4 FeII + OXYGEN-MOLECULE => 4 FeIII + 2 H2O in the cytosol. RXN0-1483:Ferroxidase (EC 1.16.3.1), encoded by (SOLYC09G014240.2) or (SOLYC06G048860.1) or (SOLYC05G052390.2) or (SOLYC05G052340.2) or (SOLYC06G082240.2) or (SOLYC05G052470.2) or (SOLYC05G052400.2) or (SOLYC02G085110.2) or (SOLYC12G056820.1) or (SOLYC06G050980.2) or (SOLYC04G072280.2) or (SOLYC10G085090.1) or (SOLYC07G049460.2) or (SOLYC05G050540.2) or (SOLYC06G050530.2) or (SOLYC07G053150.2) or (SOLYC09G011960.1) or (SOLYC02G085120.2) or (SOLYC06G082250.1) or (SOLYC06G076330.2).
- 2 FeII + 2 OXYGEN-MOLECULE => 2 FeIII + 2 SUPER-OXIDE in the cytosol. RXN 12541 c, no gene assigned.
- H+ + OXYGEN-MOLECULE + NADH => NAD + HYDROGEN-PEROXIDE in the cytosol. RXN 10745 NAD c, no gene assigned.
- OXYGEN-MOLECULE [extracellular space] <=> OXYGEN-MOLECULE [cytosol]. O2_ec, no gene assigned.
- 3 ATP NADPH pseudo night + 0.5 OXYGEN-MOLECULE + H+ + NADPH => NADP + H2O in the cytosol. NADPHoxc_tx, no gene assigned.
- OXYGEN-MOLECULE [mitochondrion] <=> OXYGEN-MOLECULE [cytosol]. O2_mc, no gene assigned.
- OXYGEN-MOLECULE [compartment p] <=> OXYGEN-MOLECULE [cytosol]. O2_pc, no gene assigned.
- Pi + STARCH => GLC-1-P in the compartment p. RXN-1826:Starch phosphorylase (EC 2.4.1.1), encoded by (SOLYC09G031970.2) or (SOLYC03G065340.2) or (SOLYC02G077680.2) or (SOLYC05G012510.2).
- H+ [compartment i] => H+ [mitochondrion]. H_im, no gene assigned.
- THR [compartment p] <=> THR [cytosol]. THR_pc, no gene assigned.
- THR [cytosol] + H+ [vacuole] => H+ [cytosol] + THR [vacuole]. THR PROTON vc, no gene assigned.
- THR [vacuole] + H+ [vacuole] => THR [cytosol] + H+ [cytosol]. THR PROTON rev vc, no gene assigned.
- H2O [compartment p] <=> H2O [cytosol]. H2O_pc, no gene assigned.
- MET [compartment p] <=> MET [cytosol]. MET_pc, no gene assigned.
- MET [cytosol] + H+ [vacuole] => H+ [cytosol] + MET [vacuole]. MET PROTON vc, no gene assigned.
- H+ [vacuole] + MET [vacuole] => H+ [cytosol] + MET [cytosol]. MET PROTON rev vc, no gene assigned.
- XYLAN [cytosol] => Xylan [boundary]. Xylan_biomass, no gene assigned.
- NADH + H+ + Crotonyl_ACPs => Butanoyl_ACPs + NAD in the compartment p. RXN-9657:Enoyl-[acyl-carrier protein] reductase (NADH), no gene assigned.
- H+ + Butanoyl_ACPs + MALONYL-COA => 3 oxo hexanoyl ACPs + CO-A + CARBON-DIOXIDE in the compartment p. RXN-9648:3-oxoacyl-[acyl-carrier protein] synthase, no gene assigned.
- H+ + NADPH + 3 oxo hexanoyl ACPs => R 3 hydroxyhexanoyl ACPs + NADP in the compartment p. RXN-9518:3-oxoacyl-[acyl-carrier protein] reductase, no gene assigned.
- H+ + Butanoyl_ACPs + MALONYL_ACP => ACP + CARBON-DIOXIDE + 3 oxo hexanoyl ACPs in the compartment p. RXN-9516:3-oxoacyl-[acyl-carrier protein] synthase, no gene assigned.
- HISTIDINOL + 2 NAD + H2O => 3 H+ + HIS + 2 NADH in the compartment p. RXN-8001:NIL (EC 1.1.1.23), encoded by SOLYC02G071890.2.
- HIS [compartment p] <=> HIS [cytosol]. HIS_pc, no gene assigned.
- HIS [mitochondrion] + L-ORNITHINE [cytosol] <=> HIS [cytosol] + L-ORNITHINE [mitochondrion]. HIS ORNITHINE mc, no gene assigned.
- HIS [cytosol] + ARG [mitochondrion] <=> HIS [mitochondrion] + ARG [cytosol]. ARG HIS mc, no gene assigned.
- L-CITRULLINE [cytosol] + ARG [mitochondrion] <=> L-CITRULLINE [mitochondrion] + ARG [cytosol]. ARG CITRULLINE mc, no gene assigned.
- H+ [vacuole] + ARG [cytosol] => ARG [vacuole] + H+ [cytosol]. ARG PROTON vc, no gene assigned.
- H+ [vacuole] + ARG [vacuole] => H+ [cytosol] + ARG [cytosol]. ARG PROTON rev vc, no gene assigned.
- ARG [mitochondrion] + L-ORNITHINE [cytosol] <=> L-ORNITHINE [mitochondrion] + ARG [cytosol]. ARG ORNITHINE mc, no gene assigned.
- ARG [mitochondrion] + LYS [cytosol] <=> LYS [mitochondrion] + ARG [cytosol]. ARG LYS mc, no gene assigned.
- 0.93 ARG [compartment p] + 0.07 ARG [compartment p] + 0.07 H+ [compartment p] <=> ARG [cytosol]. ARG_pc, no gene assigned.
- ARG [mitochondrion] <=> ARG [cytosol]. ARG_mc, no gene assigned.
- LYS [mitochondrion] + L-ORNITHINE [cytosol] <=> L-ORNITHINE [mitochondrion] + LYS [cytosol]. LYS ORNITHINE mc, no gene assigned.
- H+ [vacuole] + LYS [cytosol] => H+ [cytosol] + LYS [vacuole]. LYS PROTON vc, no gene assigned.
- H+ [vacuole] + LYS [vacuole] => H+ [cytosol] + LYS [cytosol]. LYS PROTON rev vc, no gene assigned.
- LYS [compartment p] <=> LYS [cytosol]. LYS_pc, no gene assigned.
- L-CITRULLINE [cytosol] + L-ORNITHINE [mitochondrion] <=> L-CITRULLINE [mitochondrion] + L-ORNITHINE [cytosol]. ORNITHINE CITRULLINE mc, no gene assigned.
- HIS [mitochondrion] + L-CITRULLINE [cytosol] <=> HIS [cytosol] + L-CITRULLINE [mitochondrion]. HIS CITRULLINE mc, no gene assigned.
- HIS [cytosol] + H+ [vacuole] => bHIS [vacuole]. HIS PROTON vc, no gene assigned.
- H+ [vacuole] + bHIS [vacuole] => HIS [cytosol] + 2 H+ [cytosol]. HIS PROTON rev vc, no gene assigned.
- L-CITRULLINE [cytosol] + L-ORNITHINE [compartment p] <=> L-ORNITHINE [cytosol] + L-CITRULLINE [compartment p]. ORNITHINE CITRULLINE pc, no gene assigned.
- L-CITRULLINE [compartment p] <=> L-CITRULLINE [cytosol]. L CITRULLINE pc, no gene assigned.
- AMMONIUM [extracellular space] => AMMONIUM [cytosol]. NH4_ec, no gene assigned.
- ACETALD [mitochondrion] <=> ACETALD [cytosol]. ACETALD_mc, no gene assigned.
- Pi + 0.8 aGDP + SUC-COA + 0.2 GDP => CO-A + 0.7 H+ + 0.9 GTP + 0.1 aGTP + SUC in the mitochondrion. SUCCINATE COA LIGASE GDP FORMING RXN m, no gene assigned.
- 2-KETO-ISOVALERATE + CO-A + NAD => ISOBUTYRYL-COA + NADH + CARBON-DIOXIDE in the mitochondrion. 1.2.1.25-RXN, no gene assigned.
- ISOBUTYRYL-COA [mitochondrion] + UBIQUINONE [mi] => METHACRYL-COA [mitochondrion] + UBIQUINOL [mi]. MEPROPCOA-FAD-RXN (EC 1.3.8.-), no gene assigned.
- METHACRYL-COA + H2O => CPD-12173 in the mitochondrion. METHYLACYLYLCOA-HYDROXY-RXN (EC 4.2.1.17), no gene assigned.
- H2O + CPD-12173 => CPD-12175 + H+ + CO-A in the mitochondrion. 3-HYDROXYISOBUTYRYL-COA-HYDROLASE-RXN (EC 3.1.2.4), no gene assigned.
- H2O + CO-A + NAD + CH3-MALONATE-S-ALD => PROPIONYL-COA + H+ + NADH + HCO3 in the mitochondrion. RXN-11213 (EC 1.2.1.27), no gene assigned.
- PROPIONYL-COA [mitochondrion] <=> PROPIONYL-COA [cytosol]. PROPIONYL-COA_mc, no gene assigned.
- PROPIONYL-COA [compartment x] <=> PROPIONYL-COA [cytosol]. PROPIONYL-COA_xc, no gene assigned.
- NAD + CO-A + 2-KETO-3-METHYL-VALERATE => 2-METHYL-BUTYRYL-COA + CARBON-DIOXIDE + NADH in the mitochondrion. 2KETO-3METHYLVALERATE-RXN (EC 1.2.1.-), no gene assigned.
- 2-METHYL-BUTYRYL-COA [mitochondrion] + UBIQUINONE [mi] => UBIQUINOL [mi] + CPD-1083 [mitochondrion]. 2-METHYLACYL-COA-DEHYDROGENASE-RXN (EC 1.3.8.5), no gene assigned.
- CPD-1083 + H2O => 2-METHYL-3-HYDROXY-BUTYRYL-COA in the mitochondrion. TIGLYLCOA-HYDROXY-RXN (EC 4.2.1.17), no gene assigned.
- 2-METHYL-3-HYDROXY-BUTYRYL-COA (2_METHYL_3_HYDROXY_BUTYRYL_COA_m_night_m) <=> 2-METHYL-3-HYDROXY-BUTYRYL-COA (2_METHYL_3_HYDROXY_BUTYRYL_COA_c_night_m) in the mitochondrion. 2-METHYL-3-HYDROXY-BUTYRYL-COA_mc, no gene assigned.
- 2-METHYL-3-HYDROXY-BUTYRYL-COA (2_METHYL_3_HYDROXY_BUTYRYL_COA_x_night_m) <=> 2-METHYL-3-HYDROXY-BUTYRYL-COA (2_METHYL_3_HYDROXY_BUTYRYL_COA_c_night_m) in the mitochondrion. 2-METHYL-3-HYDROXY-BUTYRYL-COA_xc, no gene assigned.
- CO-A + 2-METHYL-ACETO-ACETYL-COA => PROPIONYL-COA + ACETYL-COA in the mitochondrion. METHYLACETOACETYLCOATHIOL-RXN (EC 2.3.1.9), no gene assigned.
- CO-A + NAD + MALONATE-S-ALD => CARBON-DIOXIDE + ACETYL-COA + NADH in the mitochondrion. RXN-9958 (EC 1.2.1.18), no gene assigned.
- 2K-4CH3-PENTANOATE + CO-A + NAD => CARBON-DIOXIDE + NADH + ISOVALERYL-COA in the mitochondrion. 2KETO-4METHYL-PENTANOATE-DEHYDROG-RXN (EC 1.2.1.-), no gene assigned.
- ISOVALERYL-COA [mitochondrion] + UBIQUINONE [mi] => UBIQUINOL [mi] + 3-METHYL-CROTONYL-COA [mitochondrion]. RXN0-2301 (EC 1.3.8.4), no gene assigned.
- CO-A + 2K-ADIPATE + NAD => GLUTARYL-COA + NADH + CARBON-DIOXIDE in the mitochondrion. 2-KETO-ADIPATE-DEHYDROG-RXN, no gene assigned.
- GLUTARYL-COA [mitochondrion] + UBIQUINONE [mi] => GLUTACONYL-COA [mitochondrion] + UBIQUINOL [mi]. GLUTARYL-COA-DEHYDROG-RXN, no gene assigned.
- GLUTACONYL-COA [mitochondrion] + CO-A [cytosol] <=> GLUTACONYL-COA [cytosol] + CO-A [mitochondrion]. GLUTACONYL COA mc, no gene assigned.
- GLUTACONYL-COA [compartment x] + CO-A [cytosol] <=> CO-A [compartment x] + GLUTACONYL-COA [cytosol]. GLUTACONYL COA xc, no gene assigned.
- ACETOACETYL-COA + CO-A => 2 ACETYL-COA in the compartment x. ACETYL-COA-ACETYLTRANSFER-RXN (EC 2.3.1.9), no gene assigned.
- NAD + CPD-12175 => NADH + CH3-MALONATE-S-ALD + H+ in the mitochondrion. 3-HYDROXYISOBUTYRATE-DEHYDROGENASE-RXN (EC 1.1.1.31), no gene assigned.
- ACET [compartment x] <=> ACET [cytosol]. ACET_xc, no gene assigned.
- ACET [mitochondrion] <=> ACET [cytosol]. ACET_mc, no gene assigned.
- ACET [compartment p] <=> ACET [cytosol]. ACET_pc, no gene assigned.
- H+ [extracellular space] + KI [extracellular space] => KI [cytosol] + H+ [cytosol]. K_ec, no gene assigned.
- H+ [vacuole] + KI [cytosol] => KI [vacuole] + H+ [cytosol]. K rev vc, no gene assigned.
- KI [vacuole] => K [boundary]. K_biomass, no gene assigned.
- HOMO-CYS [compartment p] <=> HOMO-CYS [cytosol]. HOMO CYS pc, no gene assigned.
- PALMITATE [compartment p] <=> PALMITATE [cytosol]. PALMITATE_pc, no gene assigned.
- PALMITATE [compartment x] <=> PALMITATE [cytosol]. PALMITATE_xc, no gene assigned.
- NADPH [mitochondrion] + H+ [mitochondrion] + UBIQUINONE [mi] => UBIQUINOL [mi] + NADP [mitochondrion]. RXN0-5330:NADH dehydrogenase (ubiquinone), encoded by (SOLYC10G062040.1) or (SOLYC08G006560.2) or (SOLYC03G097470.2) or (SOLYC00G244290.1) or (SOLYC07G064640.2) or (SOLYC10G018950.1) or (SOLYC06G075810.2) or (SOLYC11G030800.1) or (SOLYC03G061540.1) or (SOLYC08G029260.1) or (SOLYC10G062000.1) or (SOLYC00G013130.2) or (SOLYC10G045760.1) or (SOLYC11G056370.1) or (SOLYC00G126000.1) or (SOLYC03G063500.1) or (SOLYC00G125980.1) or (SOLYC00G118690.1) or (SOLYC01G007290.1) or (SOLYC10G045750.1).
- Reduced_ferredoxins + CPD-318 + H+ => Oxidized_ferredoxins + ASCORBATE in the compartment p. MDA-FD-Ascorbate_p, no gene assigned.
- ASCORBATE + HYDROGEN-PEROXIDE => L-DEHYDRO-ASCORBATE + 2 H2O in the compartment p. L-ASCORBATE-PEROXIDASE-RXN:L-ascorbate peroxidase (EC 1.11.1.11), encoded by (SOLYC08G059760.2) or (SOLYC06G005160.2) or (SOLYC06G005150.2) or (SOLYC09G007270.2) or (SOLYC01G111510.2) or (SOLYC04G074640.2) or (SOLYC02G083620.2) or (SOLYC06G060260.2) or (SOLYC02G083630.2) or (SOLYC11G018550.2).
- ASCORBATE + CPD1F-131_p => L-DEHYDRO-ASCORBATE + CPD1F-130_p + H2O in the compartment p. RXN-7985_p, no gene assigned.
- 2 Reduced_ferredoxins + OXYGEN-MOLECULE + CPD1F-130_p + 2 H+ => 2 Oxidized_ferredoxins + CPD1F-131_p + H2O in the compartment p. RXN-7978_p, no gene assigned.
- CPD1F-131_p + OXYGEN-MOLECULE + 2 Reduced_ferredoxins + 2 H+ => 2 Oxidized_ferredoxins + CPD1F-133_p + H2O in the compartment p. RXN-7979_p, no gene assigned.
- ASCORBATE + CPD1F-133_p => L-DEHYDRO-ASCORBATE + CPD1F-131_p + H2O in the compartment p. RXN-7984_p, no gene assigned.
- OXALACETIC_ACID + H+ + NADPH => NADP + MAL in the compartment p. MALATE DEHYDROGENASE NADPs RXN p, no gene assigned.
- UBIQUINONE [mc] + H+ [mitochondrion] + NADPH [mitochondrion] => NADP [mitochondrion] + UBIQUINOL [mc]. RXN0-5330:NADH dehydrogenase (ubiquinone), encoded by (SOLYC10G062040.1) or (SOLYC08G006560.2) or (SOLYC03G097470.2) or (SOLYC00G244290.1) or (SOLYC07G064640.2) or (SOLYC10G018950.1) or (SOLYC06G075810.2) or (SOLYC11G030800.1) or (SOLYC03G061540.1) or (SOLYC08G029260.1) or (SOLYC10G062000.1) or (SOLYC00G013130.2) or (SOLYC10G045760.1) or (SOLYC11G056370.1) or (SOLYC00G126000.1) or (SOLYC03G063500.1) or (SOLYC00G125980.1) or (SOLYC00G118690.1) or (SOLYC01G007290.1) or (SOLYC10G045750.1).
- NITRITE [cytosol] + H+ [cytosol] => H+ [compartment p] + NITRITE [compartment p]. NITRITE_pc, no gene assigned.
- 8 H+ + NITRITE + 6 Reduced_ferredoxins => AMMONIUM + 2 H2O + 6 Oxidized_ferredoxins in the compartment p. FERREDOXIN--NITRITE-REDUCTASE-RXN_p, no gene assigned.
- 0.7 aGTP + 2 H2O + 1.3 GTP => aGDP + 1.4 Pi + 0.6 aPi + 1.1 H+ + GDP + Protein polymerisation cost in the cytosol. Protein Polymerisation c, no gene assigned.
- Pi [extracellular space] + 3 H+ [extracellular space] => 0.3 aPi [cytosol] + 4.7 H+ [cytosol] + 0.7 Pi [cytosol]. Pi_ec, no gene assigned.
- FORMATE [mitochondrion] <=> FORMATE [cytosol]. FORMATE_mc, no gene assigned.
- FORMATE [compartment p] <=> FORMATE [cytosol]. FORMATE_pc, no gene assigned.
- H2O [extracellular space] <=> H2O [cytosol]. H2O_ec, no gene assigned.
- TYR [compartment p] <=> TYR [cytosol]. TYR_pc, no gene assigned.
- H+ [vacuole] + TYR [cytosol] => TYR [vacuole] + H+ [cytosol]. TYR PROTON vc, no gene assigned.
- H+ [vacuole] + TYR [vacuole] => TYR [cytosol] + H+ [cytosol]. TYR PROTON rev vc, no gene assigned.
- Reduced_ferredoxins + OXYGEN-MOLECULE => Oxidized_ferredoxins + SUPER-OXIDE in the compartment p. Mehler Reaction p, no gene assigned.
- CAII [extracellular space] => CAII [cytosol]. Ca_ec, no gene assigned.
- CAII [cytosol] + 3 H+ [vacuole] => 3 H+ [cytosol] + CAII [vacuole]. CA2 rev vc, no gene assigned.
- CAII [vacuole] => Ca [boundary]. Ca_biomass, no gene assigned.
- VAL [compartment p] <=> VAL [cytosol]. VAL_pc, no gene assigned.
- VAL [cytosol] + H+ [vacuole] => H+ [cytosol] + VAL [vacuole]. VAL PROTON vc, no gene assigned.
- H+ [vacuole] + VAL [vacuole] => VAL [cytosol] + H+ [cytosol]. VAL PROTON rev vc, no gene assigned.
- VAL [mitochondrion] <=> VAL [cytosol]. VAL_mc, no gene assigned.
- AMMONIUM [compartment p] <=> AMMONIUM [cytosol]. NH3_pc, no gene assigned.
- LEU [compartment p] <=> LEU [cytosol]. LEU_pc, no gene assigned.
- H+ [vacuole] + LEU [cytosol] => LEU [vacuole] + H+ [cytosol]. LEU PROTON vc, no gene assigned.
- H+ [vacuole] + LEU [vacuole] => H+ [cytosol] + LEU [cytosol]. LEU PROTON rev vc, no gene assigned.
- LEU [mitochondrion] <=> LEU [cytosol]. LEU_mc, no gene assigned.
- PHE [compartment p] <=> PHE [cytosol]. PHE_pc, no gene assigned.
- H+ [vacuole] + PHE [cytosol] => H+ [cytosol] + PHE [vacuole]. PHE PROTON vc, no gene assigned.
- PHE [vacuole] + H+ [vacuole] => H+ [cytosol] + PHE [cytosol]. PHE PROTON rev vc, no gene assigned.
- 2 Octenoyl ACPs + NADH + H+ => Octanoyl_ACPs + NAD in the compartment p. RXN-9659:Enoyl-[acyl-carrier protein] reductase (NADPH, B-specific), no gene assigned.
- H+ + MALONYL-COA + Octanoyl_ACPs => 3 oxo decanoyl ACPs + CO-A + CARBON-DIOXIDE in the compartment p. RXN-9651:3-oxoacyl-[acyl-carrier protein] synthase, no gene assigned.
- 3 oxo decanoyl ACPs + H+ + NADPH => NADP + Beta hydroxydecanoyl ACPs in the compartment p. RXN-9528:3-oxoacyl-[acyl-carrier protein] reductase, no gene assigned.
- H+ + Octanoyl_ACPs + MALONYL_ACP => 3 oxo decanoyl ACPs + ACP + CARBON-DIOXIDE in the compartment p. RXN-9527:3-oxoacyl-[acyl-carrier protein] synthase, no gene assigned.
- H2O [mitochondrion] <=> H2O [cytosol]. H2O_mc, no gene assigned.
- GLYCEROL-3P [cytosol] => Glycerol [boundary]. Glycerol_biomass, no gene assigned.
- 3 ATP NADPH pseudo night [cytosol] + NADPH [mitochondrion] + H+ [mitochondrion] + 0.5 OXYGEN-MOLECULE [mitochondrion] => H2O [mitochondrion] + NADP [mitochondrion]. NADPHoxm_tx, no gene assigned.
- PREPHENATE + NADP => CARBON-DIOXIDE + 0.82 P-HYDROXY-PHENYLPYRUVATE + NADPH + 0.18 P-HYDROXY-PHENYLPYRUVATE in the compartment p. PREPHENATE DEHYDROGENASE NADP RXN p, no gene assigned.
- AMMONIUM [mitochondrion] <=> AMMONIUM [cytosol]. NH3_mc, no gene assigned.
- NADPH [cytosol] + UBIQUINONE [mc] + H+ [cytosol] => UBIQUINOL [mc] + NADP [cytosol]. RXN0-5330:NADH dehydrogenase (ubiquinone), encoded by (SOLYC10G062040.1) or (SOLYC08G006560.2) or (SOLYC03G097470.2) or (SOLYC00G244290.1) or (SOLYC07G064640.2) or (SOLYC10G018950.1) or (SOLYC06G075810.2) or (SOLYC11G030800.1) or (SOLYC03G061540.1) or (SOLYC08G029260.1) or (SOLYC10G062000.1) or (SOLYC00G013130.2) or (SOLYC10G045760.1) or (SOLYC11G056370.1) or (SOLYC00G126000.1) or (SOLYC03G063500.1) or (SOLYC00G125980.1) or (SOLYC00G118690.1) or (SOLYC01G007290.1) or (SOLYC10G045750.1).
- NADH + H+ + Hex 2 enoyl ACPs => Hexanoyl_ACPs + NAD in the compartment p. RXN-9658:Enoyl-[acyl-carrier protein] reductase (NADPH, B-specific), no gene assigned.
- Hexanoyl_ACPs + H+ + MALONYL-COA => 3 Oxo octanoyl ACPs + CO-A + CARBON-DIOXIDE in the compartment p. RXN-9650:3-oxoacyl-[acyl-carrier protein] synthase, no gene assigned.
- 3 Oxo octanoyl ACPs + H+ + NADPH => 3 Hydroxy octanoyl ACPs + NADP in the compartment p. RXN-9524:3-oxoacyl-[acyl-carrier protein] reductase, no gene assigned.
- Hexanoyl_ACPs + H+ + MALONYL_ACP => ACP + 3 Oxo octanoyl ACPs + CARBON-DIOXIDE in the compartment p. RXN-9523:3-oxoacyl-[acyl-carrier protein] synthase, no gene assigned.
- SER [compartment x] <=> SER [cytosol]. SER_xc, no gene assigned.
- H+ [vacuole] + SER [cytosol] => H+ [cytosol] + SER [vacuole]. SER PROTON vc, no gene assigned.
- H+ [vacuole] + SER [vacuole] => SER [cytosol] + H+ [cytosol]. SER PROTON rev vc, no gene assigned.
- SER [mitochondrion] <=> SER [cytosol]. SER_mc, no gene assigned.
- SER [compartment p] <=> SER [cytosol]. SER_pc, no gene assigned.
- SER [cytosol] => sSER [boundary]. sSER_biomass, no gene assigned.
- SER => PYRUVATE + AMMONIUM in the cytosol. DSERDEAM-RXN (EC 4.3.1.18), no gene assigned.
- Photon [extracellular space] => Photon [compartment p]. Photon_ep, no gene assigned.
- Acetoacetyl_ACPs + H+ + NADPH => NADP + Beta 3 hydroxybutyryl ACPs in the compartment p. RXN-9514:3-oxoacyl-[acyl-carrier protein] reductase, no gene assigned.
- GDP-D-GLUCOSE => 0.5 GDP + 0.5 aGDP + 0.5 H+ + CELLULOSE in the cytosol. CELLULOSE-SYNTHASE-GDP-FORMING-RXN:Cellulose synthase (GDP-forming) (EC 2.4.1.29), encoded by (SOLYC10G038020.1) or (SOLYC02G072240.2) or (SOLYC08G005280.1) or (SOLYC07G005840.2) or (SOLYC09G055560.1) or (SOLYC08G023380.1) or (SOLYC09G031570.1) or (SOLYC03G097050.2) or (SOLYC09G072820.2) or (SOLYC11G056590.1) or (SOLYC08G061100.2) or (SOLYC11G050810.1) or (SOLYC01G087210.2).
- CELLULOSE [cytosol] => Cellulose [boundary]. Cellulose_biomass, no gene assigned.
- CELLULOSE + 0.5 H2O => GLC in the cytosol. RXN-10773 (EC 3.2.1.21), no gene assigned.
- UDP_GLUCOSE => 0.5 UDP + 0.5 H+ + CELLULOSE + 0.5 aUDP in the cytosol. CELLULOSE-SYNTHASE-UDP-FORMING-RXN:Cellulose synthase (UDP-forming), no gene assigned.
- 2 CPD-318 => L-DEHYDRO-ASCORBATE + ASCORBATE in the compartment p. RXN-3523_p, no gene assigned.
- NADH + H+ + Trans D2 decenoyl ACPs => NAD + Decanoyl_ACPs in the compartment p. RXN-9660:Enoyl-[acyl-carrier protein] reductase (NADPH, B-specific), no gene assigned.
- MALONYL_ACP + Decanoyl_ACPs + H+ => CARBON-DIOXIDE + ACP + 3 oxo dodecanoyl ACPs in the compartment p. RXN-9531:3-oxoacyl-[acyl-carrier protein] synthase, no gene assigned.
- H+ + 3 oxo dodecanoyl ACPs + NADPH => R 3 hydroxydodecanoyl ACPs + NADP in the compartment p. RXN-9532:3-oxoacyl-[acyl-carrier protein] reductase, no gene assigned.
- Decanoyl_ACPs + MALONYL-COA + H+ => 3 oxo dodecanoyl ACPs + CARBON-DIOXIDE + CO-A in the compartment p. RXN-9652:3-oxoacyl-[acyl-carrier protein] synthase, no gene assigned.
- 3 ATP NADPH pseudo night [cytosol] + 0.5 OXYGEN-MOLECULE [compartment p] + NADPH [compartment p] + H+ [compartment p] => NADP [compartment p] + H2O [compartment p]. NADPHoxp_tx, no gene assigned.
- 4-AMINO-BUTYRATE [mitochondrion] <=> 4-AMINO-BUTYRATE [cytosol]. 4 AMINO BUTYRATE mc, no gene assigned.
- H+ [vacuole] + 4-AMINO-BUTYRATE [cytosol] => H+ [cytosol] + 4-AMINO-BUTYRATE [vacuole]. 4 AMINO BUTYRATE PROTON vc, no gene assigned.
- H+ [vacuole] + 4-AMINO-BUTYRATE [vacuole] => H+ [cytosol] + 4-AMINO-BUTYRATE [cytosol]. 4 AMINO BUTYRATE PROTON rev vc, no gene assigned.
- 4-AMINO-BUTYRATE [cytosol] => sGABA [boundary]. sGABA_biomass, no gene assigned.
- H+ [extracellular space] + SUCROSE [extracellular space] => SUCROSE [cytosol] + H+ [cytosol]. Sucrose_ec, no gene assigned.
- SUCROSE [cytosol] + H+ [extracellular space] => H+ [cytosol] + sSUCROSE [boundary]. sSUCROSE_biomass, no gene assigned.
- H+ [vacuole] + SUCROSE [cytosol] => H+ [cytosol] + SUCROSE [vacuole]. SUCROSE PROTON vc, no gene assigned.
- SUCROSE [vacuole] + H+ [vacuole] => H+ [cytosol] + SUCROSE [cytosol]. SUCROSE PROTON rev vc, no gene assigned.
- SUCROSE => GLC + FRUCTAN in the vacuole. RXN-1781, no gene assigned.
- FRUCTAN + H2O => FRU in the vacuole. RXN-1841, no gene assigned.
- FRU [vacuole] => FRU [cytosol]. FRU_vc, no gene assigned.
- FRU [cytosol] + H+ [vacuole] => FRU [vacuole] + H+ [cytosol]. FRU PROTON rev vc, no gene assigned.
- H+ [compartment x] <=> H+ [cytosol]. H_xc, no gene assigned.
- MGII [extracellular space] => MGII [cytosol]. Mg_ec, no gene assigned.
- 2 H+ [vacuole] + MGII [cytosol] => MGII [vacuole] + 2 H+ [cytosol]. MG2 rev vc, no gene assigned.
- MGII [vacuole] => Mg [boundary]. Mg_biomass, no gene assigned.
- METHYLENE-THF [mitochondrion] <=> METHYLENE-THF [cytosol]. METHYLENE THF mc, no gene assigned.
- METHYLENE-THF [compartment p] <=> METHYLENE-THF [cytosol]. METHYLENE THF pc, no gene assigned.
- SUC-COA + H2O => CO-A + SUC + H+ in the mitochondrion. SUCCINYL-COA-HYDROLASE-RXN:Succinyl-CoA hydrolase (EC 3.1.2.3), encoded by (SOLYC01G094530.2) or (SOLYC01G094550.2) or (SOLYC06G076680.2) or (SOLYC06G076690.2).
- UBIQUINONE [mc] + H+ [cytosol] + NADH [cytosol] => UBIQUINOL [mc] + NAD [cytosol]. RXN0-5330:NADH dehydrogenase (ubiquinone), encoded by (SOLYC10G062040.1) or (SOLYC08G006560.2) or (SOLYC03G097470.2) or (SOLYC00G244290.1) or (SOLYC07G064640.2) or (SOLYC10G018950.1) or (SOLYC06G075810.2) or (SOLYC11G030800.1) or (SOLYC03G061540.1) or (SOLYC08G029260.1) or (SOLYC10G062000.1) or (SOLYC00G013130.2) or (SOLYC10G045760.1) or (SOLYC11G056370.1) or (SOLYC00G126000.1) or (SOLYC03G063500.1) or (SOLYC00G125980.1) or (SOLYC00G118690.1) or (SOLYC01G007290.1) or (SOLYC10G045750.1).
- N-5-PHOSPHORIBOSYL-ANTHRANILATE_p => CARBOXYPHENYLAMINO-DEOXYRIBULOSE-P_p in the compartment p. PRAISOM-RXN_p, no gene assigned.
- CARBOXYPHENYLAMINO-DEOXYRIBULOSE-P_p + H+ => INDOLE-3-GLYCEROL-P_p + CARBON-DIOXIDE + H2O in the compartment p. IGPSYN-RXN_p, no gene assigned.
- INDOLE-3-GLYCEROL-P_p <=> INDOLE_p + GAP in the compartment p. RXN0-2381_p, no gene assigned.
- INDOLE_p + SER => TRYPTOPHAN_p + H2O in the compartment p. RXN0-2382_p, no gene assigned.
- TRYPTOPHAN_p [compartment p] <=> TRYPTOPHAN_c [cytosol]. TRP_pc, no gene assigned.
- H+ [vacuole] + TRYPTOPHAN_c [cytosol] => TRYPTOPHAN_v [vacuole] + H+ [cytosol]. TRP PROTON vc, no gene assigned.
- TRYPTOPHAN_v [vacuole] + H+ [vacuole] => H+ [cytosol] + TRYPTOPHAN_c [cytosol]. TRP PROTON rev vc, no gene assigned.
- H+ + OXYGEN-MOLECULE + CHLOROPHYLLIDE-A_p + NADPH => CPD-7015_p + NADP + H2O in the compartment p. RXN-7676_p, no gene assigned.
- CPD-7015_p + H+ + OXYGEN-MOLECULE + NADPH => CPD-7014_p + 2 H2O + NADP in the compartment p. RXN-7677_p, no gene assigned.
- 0.8 PHYTYL-PYROPHOSPHATE_p + CPD-7014_p + 0.2 aPHYTYL-PYROPHOSPHATE_p => 0.65 H+ + 0.55 PPI + CHLOROPHYLL-B_p + 0.45 bPPI in the compartment p. RXN-7674_p, no gene assigned.
- H+ + NADPH + CHLOROPHYLL-B_p => CPD-7016_p + NADP in the compartment p. RXN-7678_p, no gene assigned.
- CPD-7016_p + 2 Reduced_ferredoxins + 2 H+ => 2 Oxidized_ferredoxins + CHLOROPHYLL-A_p + H2O in the compartment p. RXN-7679_p, no gene assigned.
- NADH + CHLOROPHYLL-B_p + H+ => NAD + CPD-7016_p in the compartment p. RXN-7678_p, no gene assigned.
- HS [compartment p] + 0.15 H+ [cytosol] <=> 0.15 bHS [cytosol] + 0.85 HS [cytosol]. plastidic HS diffusion, no gene assigned.
- MALTOSE [compartment p] => MALTOSE [cytosol]. RXN 14351 pc, no gene assigned.
- PRO [mitochondrion] + UBIQUINONE [mi] => H+ [cytosol] + L-DELTA-PYRROLINE_5-CARBOXYLATE [mitochondrion] + UBIQUINOL [mi]. RXN-14903, no gene assigned.
- AMP + H2O + 0.7 H+ => 0.7 aIMP + 0.3 IMP + AMMONIUM in the cytosol. AMP-DEAMINASE-RXN, no gene assigned.
- NAD + H2O + 0.7 aIMP + 0.3 IMP => 0.06 aXANTHOSINE-5-PHOSPHATE + 1.61 H+ + 0.93 XANTHOSINE-5-PHOSPHATE + NADH in the cytosol. IMP-DEHYDROG-RXN, no gene assigned.
- H2O [vacuole] <=> H2O [cytosol]. WATER_vc, no gene assigned.
- AMMONIUM [vacuole] <=> AMMONIUM [cytosol]. NH4_vc, no gene assigned.
- L-ASPARTATE + CARBAMOYL-P => CARBAMYUL-L-ASPARTATE + H+ + Pi in the compartment p. ASPCARBTRANS-RXN (EC 2.1.3.2), no gene assigned.
- CARBAMYUL-L-ASPARTATE + H+ => H2O + DI-H-OROTATE in the compartment p. DIHYDROOROT-RXN (EC 3.5.2.3), no gene assigned.
- NAD + DI-H-OROTATE => NADH + 2 H+ + OROTATE in the compartment p. OROTATE-REDUCTASE-NADH-RXN (EC 1.3.1.14), no gene assigned.
- dUMP [mitochondrion] + METHYLENE-THF [mitochondrion] => dTMP [mitochondrion] + DIHYDROFOLATE [compartment p]. THYMIDYLATESYN-RXN (EC 2.1.1.45), no gene assigned.
- NADPH [mitochondrion] + H+ [mitochondrion] + DIHYDROFOLATE [compartment p] => NADP [mitochondrion] + THF [mitochondrion]. DIHYDROFOLATEREDUCT-RXN (EC 1.5.1.3), no gene assigned.
- dTMP [mitochondrion] <=> dTMP [cytosol]. dTMP_mc, no gene assigned.
- ARG + H2O => UREA + L-ORNITHINE in the mitochondrion. ARGINASE-RXN (EC 3.5.3.1), no gene assigned.
- UREA [mitochondrion] <=> UREA [cytosol]. UREA_mc, no gene assigned.
- 2 H+ + UREA + H2O => CARBON-DIOXIDE + 2 AMMONIUM in the cytosol. UREASE-RXN (EC 3.5.1.5), no gene assigned.
- PRO [mitochondrion] + UBIQUINONE [mi] => H+ [mitochondrion] + L-DELTA-PYRROLINE_5-CARBOXYLATE [mitochondrion] + UBIQUINOL [mi]. RXN-14903 (EC 1.5.5.2), no gene assigned.
- 2-METHYL-3-HYDROXY-BUTYRYL-COA [mitochondrion] + NAD [compartment x] => H+ [compartment x] + 2-METHYL-ACETO-ACETYL-COA [mitochondrion] + NADH [compartment x]. 1.1.1.178-RXN, no gene assigned.
- 2-METHYL-ACETO-ACETYL-COA (2_METHYL_ACETO_ACETYL_COA_x_night_m) <=> 2-METHYL-ACETO-ACETYL-COA (2_METHYL_ACETO_ACETYL_COA_c_night_m) in the mitochondrion. 2-METHYL-ACETO-ACETYL-COA_xc, no gene assigned.
- 2-METHYL-ACETO-ACETYL-COA (2_METHYL_ACETO_ACETYL_COA_m_night_m) <=> 2-METHYL-ACETO-ACETYL-COA (2_METHYL_ACETO_ACETYL_COA_c_night_m) in the mitochondrion. 2-METHYL-ACETO-ACETYL-COA_mc, no gene assigned.
- PROPIONYL-COA + NAD => NADH + H+ + ACRYLYL-COA in the compartment x. PROPCOASYN-RXN (EC 1.3.8.-), no gene assigned.
- ACRYLYL-COA [compartment x] <=> ACRYLYL-COA [cytosol]. ACRYLYL-COA_xc, no gene assigned.
- ACRYLYL-COA [mitochondrion] <=> ACRYLYL-COA [cytosol]. ACRYLYL-COA_mc, no gene assigned.
- 3-HYDROXY-PROPIONYL-COA <=> H2O + ACRYLYL-COA in the mitochondrion. RXN-6383 (EC 4.2.1.116), no gene assigned.
- 3-HYDROXY-PROPIONYL-COA + H2O => H+ + 3-HYDROXY-PROPIONATE + CO-A in the mitochondrion. RXN-6384 (EC 3.1.2.4), no gene assigned.
- NAD + 3-HYDROXY-PROPIONATE => NADH + H+ + MALONATE-S-ALD in the mitochondrion. 3-HYDROXYPROPIONATE-DEHYDROGENASE-RXN (EC 1.1.1.59), no gene assigned.
- GLUTACONYL-COA + H+ => CARBON-DIOXIDE + CROTONYL-COA in the compartment x. GLUTACONYL-COA-DECARBOXYLASE-RXN (EC 4.1.1.70), no gene assigned.
- CROTONYL-COA + H2O => CPD-650 in the compartment x. 3-HYDROXBUTYRYL-COA-DEHYDRATASE-RXN (EC 4.2.1.55), no gene assigned.
- CPD-650 + NAD => H+ + NADH + ACETOACETYL-COA in the compartment x. BHBDCLOS-RXN (EC 1.1.1.36), no gene assigned.
- 0.08 CYS [mitochondrion] + 0.08 H+ [mitochondrion] + 0.92 CYS [mitochondrion] <=> CYS [cytosol]. CYS_mc, no gene assigned.
- CYS [cytosol] + H+ [vacuole] => H+ [cytosol] + CYS [vacuole]. CYS PROTON vc, no gene assigned.
- CYS [vacuole] + H+ [vacuole] => H+ [cytosol] + CYS [cytosol]. CYS PROTON rev vc, no gene assigned.
- CYS + H2O => PYRUVATE + AMMONIUM + HS + H+ in the cytosol. LCYSDESULF-RXN (EC 4.4.1.28), no gene assigned.
- H+ [vacuole] + L-ALPHA-ALANINE [cytosol] => L-ALPHA-ALANINE [vacuole] + H+ [cytosol]. L ALPHA ALANINE PROTON vc, no gene assigned.
- H+ [vacuole] + L-ALPHA-ALANINE [vacuole] => H+ [cytosol] + L-ALPHA-ALANINE [cytosol]. L ALPHA ALANINE PROTON rev vc, no gene assigned.
- L-ALPHA-ALANINE [cytosol] => sALA [boundary]. sALA_biomass, no gene assigned.
- ASN [cytosol] + H+ [vacuole] => ASN [vacuole] + H+ [cytosol]. ASN PROTON vc, no gene assigned.
- H+ [vacuole] + ASN [vacuole] => ASN [cytosol] + H+ [cytosol]. ASN PROTON rev vc, no gene assigned.
- ASN + H2O => L-ASPARTATE + AMMONIUM in the cytosol. ASPARAGHYD-RXN (EC 3.5.1.1), no gene assigned.
- 2 Oxidized_Plastocyanins [compartment p] + PLASTOQUINOL_1 [compartment p] + 2 H+ [compartment p] => 2 Plastocyanin_Reduced [compartment p] + 4 H+ [compartment l] + PLASTOQUINONE [compartment p]. PLASTOQUINOL PLASTOCYANIN REDUCTASE RXN p, no gene assigned.
- 2 H+ + PLASTOQUINONE + 2 Reduced_ferredoxins => 2 Oxidized_ferredoxins + PLASTOQUINOL_1 in the compartment p. Ferredoxin Plastoquinone Reductase p, no gene assigned.
- 2 PLASTOQUINOL_1 + OXYGEN-MOLECULE => 2 H2O + 2 PLASTOQUINONE in the compartment p. Plastoquinol Oxidase p, no gene assigned. Closed in the default model.
- 2 Reduced_ferredoxins [compartment p] + PLASTOQUINONE [compartment p] + 6 H+ [compartment p] => 4 H+ [compartment l] + 2 Oxidized_ferredoxins [compartment p] + PLASTOQUINOL_1 [compartment p]. NADPH Dehydrogenase p, no gene assigned. Closed in the default model.
- L-ALPHA-ALANINE [cytosol] + H+ [vacuole] => H+ [cytosol] + L-ALPHA-ALANINE [vacuole]. L ALPHA ALANINE PROTON vc, no gene assigned.
- L-ALPHA-ALANINE [vacuole] + H+ [vacuole] => H+ [cytosol] + L-ALPHA-ALANINE [cytosol]. L ALPHA ALANINE PROTON rev vc, no gene assigned.
- L-ALPHA-ALANINE [cytosol] => sALA [boundary]. sALA_biomass, no gene assigned.
- H+ [vacuole] + ASN [cytosol] => ASN [vacuole] + H+ [cytosol]. ASN PROTON vc, no gene assigned.
- H+ [vacuole] + ASN [vacuole] => ASN [cytosol] + H+ [cytosol]. ASN PROTON rev vc, no gene assigned.
- ASN + H2O => AMMONIUM + L-ASPARTATE in the cytosol. ASPARAGHYD-RXN (EC 3.5.1.1), no gene assigned.
- 2 H+ [compartment p] + 2 Oxidized_Plastocyanins [compartment p] + PLASTOQUINOL_1 [compartment p] => 4 H+ [compartment l] + 2 Plastocyanin_Reduced [compartment p] + PLASTOQUINONE [compartment p]. PLASTOQUINOL PLASTOCYANIN REDUCTASE RXN p, no gene assigned.
- 2 Reduced_ferredoxins + PLASTOQUINONE + 2 H+ => 2 Oxidized_ferredoxins + PLASTOQUINOL_1 in the compartment p. Ferredoxin Plastoquinone Reductase p, no gene assigned.
- 2 PLASTOQUINOL_1 + OXYGEN-MOLECULE => 2 H2O + 2 PLASTOQUINONE in the compartment p. Plastoquinol Oxidase p, no gene assigned. Closed in the default model.
- 2 Reduced_ferredoxins [compartment p] + PLASTOQUINONE [compartment p] + 6 H+ [compartment p] => PLASTOQUINOL_1 [compartment p] + 4 H+ [compartment l] + 2 Oxidized_ferredoxins [compartment p]. NADPH Dehydrogenase p, no gene assigned. Closed in the default model.